One subsystem of Generic genome-scale metabolic model of Homo sapiens (QuantitativeBiology/ai-hackathon-humangem), a genome-scale metabolic model of Homo sapiens: 98 reactions and 56 genes.

reaction | equation | compartment | EC | gene rule | PMID
2, 3-Diketo-5-Methylthio-1-Phosphopentane Degradation Reaction | 2,3-diketo-5-methylthiopentyl-1-phosphate + H2O + O2 → 4-methylthio-2-oxobutanoic acid + formate + 2 H+ + Pi | cytosol | - | - | 2543672
D-Proline Oxidase, Perixosomal | D-proline + FAD → 1-pyrroline-2-carboxylate + FADH2 + H+ | peroxisome | 1.4.3.3 | DAO | 16141519
N4-Acetylaminobutanal:NAD+ Oxidoreductase, Mitochondrial | H2O + N4-acetylaminobutanal + NAD+ → 4-acetamidobutanoate + 2 H+ + NADH | mitochondria | 1.2.1.88 | ALDH2 or ALDH1B1 or ALDH4A1 | -
prolyl 4-hydroxylase (AKG) | AKG + O2 + proline → CO2 + succinate + trans-4-hydroxy-L-proline | endoplasmic reticulum | 1.14.11.2 | (P4HA1 and P4HB) or (P4HA2 and P4HB) | 12714038, 2543975, 3034602
L-Arginine, NADPH:Oxygen Oxidoreductase (Nitric-Oxide-Forming) | arginine + 2 NADPH + 2 O2 → citrulline + 2 H2O + 2 NADP+ + NO | cytosol | 1.14.13.39 | NOS2 or NOS1 or NOS3 | 11125020, 7515853
Carbamoyl-phosphate:L-ornithine carbamoyltransferase | citrulline + H+ + Pi ⇌ carbamoyl-phosphate + ornithine | mitochondria | 2.1.3.3 | OTC | 12788037, 893420
L-Ornithine:2-oxo-acid aminotransferase | AKG + ornithine ⇌ glutamate + L-glutamate 5-semialdehyde | mitochondria | 2.6.1.13 | OAT | 11465067, 3816496, 6819292
L-glutamate gamma-semialdehyde:NAD+ oxidoreductase | glutamate + 2 H+ + NADH ⇌ H2O + L-glutamate 5-semialdehyde + NAD+ | mitochondria | 1.2.1.88 | ALDH4A1 | 1286669, 2211729
1-pyrroline-5-carboxylate hydration (spontaneous) | 1-pyrroline-5-carboxylate + H+ + H2O ⇌ L-glutamate 5-semialdehyde | mitochondria | - | - | 1286669, 2211729, 8621661
ATP:L-glutamate 5-phosphotransferase | ATP + glutamate → ADP + glutamyl-5-phosphate | mitochondria | 2.7.2.11 | ALDH18A1 | 10736367, 8761662
L-glutamate-5-semialdehyde:NADP+ 5-oxidoreductase (phosphorylating) | glutamyl-5-phosphate + H+ + NADPH → L-glutamate 5-semialdehyde + NADP+ + Pi | mitochondria | 1.2.1.41 | ALDH18A1 | 10736367, 8761662
acetyl-CoA:L-glutamate N-acetyltransferase | acetyl-CoA + glutamate → CoA + H+ + N-acetyl-L-glutamate | mitochondria | 2.3.1.1 | NAGS | -
L-Arginine amidinohydrolase | arginine + H2O → ornithine + urea | cytosol | 3.5.3.1 | ARG1 | 12055339, 3583682, 743206, 9144563
L-ornithine carboxy-lyase (putrescine-forming) | H+ + ornithine → CO2 + putrescine | cytosol | 4.1.1.17 | ODC1 | 10623504, 15670771, 6853503, 8608396
S-adenosylmethioninamine:putrescine 3-aminopropyltransferase | putrescine + S-adenosylmethioninamine → 5-methylthioadenosine + H+ + spermidine | cytosol | 2.5.1.16 | SRM | 2730590, 3109311
S-methyl-5'-thioadenosine:phosphate S-methyl-5-thio-alpha-D-ribosyl-transferase | 5-methylthioadenosine + Pi → adenine + methylthioribose-1p | cytosol | 2.4.2.28 | MTAP | 1903946, 415762, 5378381, 7732755
S-adenosylmethioninamine:spermidine 3-aminopropyltransferase | S-adenosylmethioninamine + spermidine → 5-methylthioadenosine + H+ + spermine | cytosol | 2.5.1.16, 2.5.1.22 | SMS or SRM | 2730590, 3109311
diamine N-acetyltransferase (N1-acetylspermine) | CoA + H+ + N1-acetylspermine ⇌ acetyl-CoA + spermine | cytosol | 2.3.1.57 | SAT1 or SAT2 | 10978316
diamine N-acetyltransferase (N1-acetylspermidine) | CoA + H+ + N1-acetylspermidine ⇌ acetyl-CoA + spermidine | cytosol | 2.3.1.57 | SAT1 or SAT2 | 10978316
N8-acetylspermidine to spermidine conversion | CoA + H+ + N8-acetylspermidine ⇌ acetyl-CoA + spermidine | cytosol | - | - | -
N1,N12-diacetylspermine to N1-acetylspermine conversion | CoA + H+ + N1,N12-diacetylspermine ⇌ acetyl-CoA + N1-acetylspermine | cytosol | - | - | -
N1,N8-diacetylspermidine to N1-acetylspermidine conversion | CoA + H+ + N1,N8-diacetylspermidine ⇌ acetyl-CoA + N1-acetylspermidine | cytosol | - | - | -
acetyl-CoA:putrescine N-acetyltransferase | acetyl-CoA + putrescine → CoA + H+ + N-acetylputrescine | cytosol | 2.3.1.57 | SAT1 or SAT2 | -
N-Acetylputrescine:oxygen oxidoreductase(deaminating)(flavin-containing) | H2O + N-acetylputrescine + O2 → H+ + H2O2 + N4-acetylaminobutanal + NH3 | cytosol | 1.4.3.4 | AOC1 or MAOB or AOC3 or AOC2 or MAOA | -
N4-Acetylaminobutanal:NAD+ oxidoreductase | H2O + N4-acetylaminobutanal + NAD+ → 4-acetamidobutanoate + 2 H+ + NADH | cytosol | 1.2.1.3 | ALDH3A2 or ALDH2 or ALDH1B1 or ALDH9A1 or ALDH7A1 | -
N1-acetylspermidine:oxygen oxidoreductase (3-acetamidopropanal-forming) | H2O + N1-acetylspermidine + O2 → acetamidopropanal + H2O2 + putrescine | cytosol | 1.5.3.13, 1.5.3.16 | SMOX or PAOX | 11454677, 9359869, 11454677, 9359869, 9359869, 11454677, 11454677, 9359869, 9359869, 11454677, 11454677, 9359869, 11454677, 9359869, 11454677, 9359869, 9359869, 11454677, 11454677, 9359869
Putrescine:oxygen oxidoreductase (deaminating) | H2O + O2 + putrescine → 4-aminobutanal + H+ + H2O2 + NH3 | cytosol | 1.4.3.22 | AOC1 or AOC2 | -
N1-acetylspermine:oxygen oxidoreductase (3-acetamidopropanal-forming) | H2O + N1-acetylspermine + O2 → acetamidopropanal + H2O2 + spermidine | cytosol | 1.5.3.13, 1.5.3.16 | SMOX or PAOX | 11454677, 9359869, 9359869, 11454677, 11454677, 9359869, 11454677, 9359869, 11454677, 9359869, 11454677, 9359869, 9359869, 11454677, 11454677, 9359869, 9359869, 11454677, 11454677, 9359869
primary-amine oxidase (spermidine) | H2O + O2 + spermidine → H+ + H2O2 + NH3 + spermidine monoaldehyde 1 | cytosol | 1.4.3.21, 1.4.3.22 | AOC1 or AOC3 or AOC2 | 10047787, 7040832
primary-amine oxidase (spermidine monoaldehyde 1) | H2O + O2 + spermidine monoaldehyde 1 → H+ + H2O2 + NH3 + spermidine dialdehyde | cytosol | 1.4.3.21, 1.4.3.22 | AOC1 or AOC3 or AOC2 | 7040832, 10047787
fatty acyl-CoA reductase (spermidine monoaldehyde 1) | H2O + NAD+ + spermidine monoaldehyde 1 → 2 H+ + NADH + putreanine | cytosol | 1.2.1.- | FAR1 | 7040832, 10047787
primary-amine oxidase (spermidine) | H2O + O2 + spermidine → H+ + H2O2 + NH3 + spermidine monoaldehyde 2 | cytosol | 1.4.3.21, 1.4.3.22 | AOC1 or AOC3 or AOC2 | 7040832, 10047787
primary-amine oxidase (spermidine monoaldehyde 2) | H2O + O2 + spermidine monoaldehyde 2 → H+ + H2O2 + NH3 + spermidine dialdehyde | cytosol | 1.4.3.21, 1.4.3.22 | AOC1 or AOC3 or AOC2 | 10047787, 7040832
spermidine monoaldehyde 2 oxidation | H2O + NAD+ + spermidine monoaldehyde 2 → 2 H+ + isoputreanine + NADH | cytosol | 1.2.1.- | ALDH8A1 or FAR1 | 7040832, 10047787
spermidine:NAD+ oxidoreductase | dehydrospermidine + H+ + NADH ⇌ NAD+ + spermidine | cytosol | 2.5.1.46 | DHPS | 9188485, 9188485, 9188485, 9188485
deoxyhypusine synthase (1,3-diaminopropane) | 1,3-diaminopropane + deoxyhypusine ⇌ lysine + spermidine | cytosol | 2.5.1.46 | DHPS | 9188485, 9188485, 9188485, 9188485
primary-amine oxidase (spermine) | H2O + O2 + spermine → H+ + H2O2 + NH3 + spermine monoaldehyde | cytosol | 1.4.3.21, 1.4.3.22 | AOC1 or AOC3 or AOC2 | 7040832, 10047787
primary-amine oxidase (spermine monoaldehyde) | H2O + O2 + spermine monoaldehyde → H+ + H2O2 + NH3 + spermine dialdehyde | cytosol | 1.4.3.21, 1.4.3.22 | AOC1 or AOC3 or AOC2 | 10047787, 7040832
spermic acid 1 reduction | 2 H+ + NADH + spermic acid 1 ⇌ H2O + NAD+ + spermine monoaldehyde | cytosol | 1.2.1.- | ALDH8A1 or FAR1 | 10047787, 7040832
N2-Acetyl-L-ornithine amidohydrolase | H2O + N-acetylornithine ⇌ acetate + ornithine | cytosol | 3.5.1.14 | ACY1 | -
1-pyrroline-5-carboxylate hydration (spontaneous) | 1-pyrroline-5-carboxylate + H+ + H2O ⇌ L-glutamate 5-semialdehyde | cytosol | - | - | -
L-Arginine iminohydrolase | arginine + H2O → citrulline + H+ + NH3 | cytosol | 3.5.3.6 | - | -
L-Proline:NADP+ 5-oxidoreductase | 1-pyrroline-5-carboxylate + 2 H+ + NADPH → NADP+ + proline | cytosol | 1.5.1.2 | PYCR3 or PYCR2 | 12514185, 2722838, 3768405, 6250440
L-Proline,2-oxoglutarate:oxygen oxidoreductase (4-hydroxylating) | AKG + O2 + proline → CO2 + succinate + trans-4-hydroxy-L-proline | cytosol | 1.14.11.2 | P4HA2 or P4HA1 or P4HA3 | -
trans-4-Hydroxy-L-proline:NAD+ 5-oxidoreductase | NAD+ + trans-4-hydroxy-L-proline → 2 H+ + L-1-pyrroline-3-hydroxy-5-carboxylate + NADH | cytosol | 1.5.1.2 | PYCR3 or PYCR2 or PYCR1 | 12514185, 3768405, 6250440, 675382
trans-4-Hydroxy-L-proline:NADP+ 5-oxidoreductase | NADP+ + trans-4-hydroxy-L-proline → 2 H+ + L-1-pyrroline-3-hydroxy-5-carboxylate + NADPH | cytosol | 1.5.1.2 | PYCR3 or PYCR2 or PYCR1 | 12514185, 3768405, 6250440, 675382
L-Proline:NAD+ 5-oxidoreductase | 1-pyrroline-5-carboxylate + 2 H+ + NADH → NAD+ + proline | cytosol | 1.5.1.2 | PYCR3 or PYCR2 | 12376638, 12514185, 16730026, 3768405, 6250440, 9003320
carbonate hydro-lyase (carbon-dioxide-forming) | CO2 + H2O ⇌ H+ + HCO3- | mitochondria | 4.2.1.1 | CA5B or CA5A | -
adenosylmethionine decarboxylase (SAM) | H+ + SAM → CO2 + S-adenosylmethioninamine | cytosol | 4.1.1.50 | AMD1 | 1764068
L-arginine,NADPH:oxygen oxidoreductase (N-(omega)-hydroxyarginine-forming) | arginine + H+ + NADPH + O2 ⇌ H2O + N-(omega)-hydroxyarginine + NADP+ | cytosol | 1.14.13.39 | NOS2 or NOS1 or NOS3 | 11125020, 7515853
N-(omega)-Hydroxyarginine,NADPH:oxygen oxidoreductase (nitric-oxide-forming) | 2 N-(omega)-hydroxyarginine + NADPH + 2 O2 → 2 citrulline + H+ + 2 H2O + NADP+ + 2 NO | cytosol | 1.14.13.39 | NOS2 or NOS1 or NOS3 | -
L-arginine carboxy-lyase (agmatine-forming) | arginine + H+ → agmatine + CO2 | mitochondria | 4.1.1.19 | - | 10800966, 14738999
Agmatine amidinohydrolase | agmatine + H2O → putrescine + urea | mitochondria | 3.5.3.11 | AGMAT | 11804860, 14648699
L-ornithine carboxy-lyase (putrescine-forming) | H+ + ornithine → CO2 + putrescine | extracellular | 4.1.1.17 | ODC1 | 10623504, 15670771, 6853503, 8608396
Putrescine:oxygen oxidoreductase (deaminating) | H2O + O2 + putrescine → 4-aminobutanal + H+ + H2O2 + NH3 | extracellular | 1.4.3.10, 1.4.3.21, 1.4.3.22 | AOC1 or AOC3 or AOC2 | 12072962, 15795708, 17006978, 6403048
S-Adenosyl-L-methionine:guanidinoacetate N-methyltransferase | creatine + H+ + SAH ⇌ guanidinoacetate + SAM | cytosol | 2.1.1.2 | GAMT | 11165387, 12969151, 13192118, 15465786, 8547310
primary-amine oxidase (spermine) | H2O + O2 + spermine → H+ + H2O2 + NH3 + spermine monoaldehyde | extracellular | 1.4.3.21, 1.4.3.22 | AOC1 or AOC3 or AOC2 | 7040832, 10047787
primary-amine oxidase (spermine monoaldehyde) | H2O + O2 + spermine monoaldehyde → H+ + H2O2 + NH3 + spermine dialdehyde | extracellular | 1.4.3.21, 1.4.3.22 | AOC1 or AOC3 or AOC2 | 10047787, 7040832
primary-amine oxidase (spermidine) | H2O + O2 + spermidine → H+ + H2O2 + NH3 + spermidine monoaldehyde 1 | extracellular | 1.4.3.21, 1.4.3.22 | AOC1 or AOC3 or AOC2 | 10047787, 7040832
primary-amine oxidase (spermidine monoaldehyde 1) | H2O + O2 + spermidine monoaldehyde 1 → H+ + H2O2 + NH3 + spermidine dialdehyde | extracellular | 1.4.3.21, 1.4.3.22 | AOC1 or AOC3 or AOC2 | 7040832, 10047787
primary-amine oxidase (spermidine) | H2O + O2 + spermidine → H+ + H2O2 + NH3 + spermidine monoaldehyde 2 | extracellular | 1.4.3.21, 1.4.3.22 | AOC1 or AOC3 or AOC2 | 7040832, 10047787
primary-amine oxidase (spermidine monoaldehyde 2) | H2O + O2 + spermidine monoaldehyde 2 → H+ + H2O2 + NH3 + spermidine dialdehyde | extracellular | 1.4.3.21, 1.4.3.22 | AOC1 or AOC3 or AOC2 | 10047787, 7040832
4-aminobutanal to 1-pyrroline conversion | 1-pyrroline + H2O ⇌ 4-aminobutanal | mitochondria | - | - | 7040832, 10047787
4-Aminobutyraldehyde:NAD+ oxidoreductase | 4-aminobutanal + H2O + NADP+ → 4-aminobutyrate + 2 H+ + NADPH | mitochondria | 1.2.1.3 | ALDH3A2 or ALDH2 or ALDH1B1 or ALDH9A1 or ALDH7A1 | 10467734, 11790142, 4817964, 8155713, 8645224, 8786138
N1,N12-diacetylspermine to N1-acetylspermine conversion | CoA + H+ + N1,N12-diacetylspermine ⇌ acetyl-CoA + N1-acetylspermine | peroxisome | - | - | -
diamine N-acetyltransferase (N1-acetylspermine) | CoA + H+ + N1-acetylspermine ⇌ acetyl-CoA + spermine | peroxisome | 2.3.1.57 | SAT1 or SAT2 | 10978316
diamine N-acetyltransferase (N1-acetylspermidine) | CoA + H+ + N1-acetylspermidine ⇌ acetyl-CoA + spermidine | peroxisome | 2.3.1.57 | SAT1 or SAT2 | 10978316
primary-amine oxidase (spermidine) | FAD + H2O + spermidine → FADH2 + H+ + NH3 + spermidine monoaldehyde 1 | peroxisome | 1.4.3.21, 1.4.3.22 | AOC1 or AOC3 or AOC2 | 10047787, 7040832
primary-amine oxidase (spermidine monoaldehyde 1) | FAD + H2O + spermidine monoaldehyde 1 → FADH2 + H+ + NH3 + spermidine dialdehyde | peroxisome | 1.4.3.21, 1.4.3.22 | AOC1 or AOC3 or AOC2 | 7040832, 10047787
primary-amine oxidase (spermidine) | FAD + H2O + spermidine → FADH2 + H+ + NH3 + spermidine monoaldehyde 2 | peroxisome | 1.4.3.21, 1.4.3.22 | AOC1 or AOC3 or AOC2 | 7040832, 10047787
primary-amine oxidase (spermidine monoaldehyde 2) | FAD + H2O + spermidine monoaldehyde 2 → FADH2 + H+ + NH3 + spermidine dialdehyde | peroxisome | 1.4.3.21, 1.4.3.22 | AOC1 or AOC3 or AOC2 | 10047787, 7040832
primary-amine oxidase (spermine) | FAD + H2O + spermine → FADH2 + H+ + NH3 + spermine monoaldehyde | peroxisome | 1.4.3.21, 1.4.3.22 | AOC1 or AOC3 or AOC2 | 7040832, 10047787
primary-amine oxidase (spermine monoaldehyde) | FAD + H2O + spermine monoaldehyde → FADH2 + H+ + NH3 + spermine dialdehyde | peroxisome | 1.4.3.21, 1.4.3.22 | AOC1 or AOC3 or AOC2 | 10047787, 7040832
N1-acetylspermine:oxygen oxidoreductase (3-acetamidopropanal-forming) | FAD + H2O + N1-acetylspermine → acetamidopropanal + FADH2 + spermidine | peroxisome | 1.5.3.13, 1.5.3.16 | SMOX or PAOX | 11454677, 9359869, 9359869, 11454677, 11454677, 9359869, 11454677, 9359869, 11454677, 9359869, 11454677, 9359869, 9359869, 11454677, 11454677, 9359869, 9359869, 11454677, 11454677, 9359869
N(1)-acetylpolyamine oxidase (N1,N12-diacetylspermine) | H2O + N1,N12-diacetylspermine + O2 → acetamidopropanal + H2O2 + N1-acetylspermidine | cytosol | 1.5.3.13, 1.5.3.16 | SMOX or PAOX | 11454677, 9359869, 9359869, 9359869, 11454677, 9359869, 11454677, 11454677, 9359869, 9359869, 11454677, 9359869, 11454677, 11454677, 9359869, 11454677, 9359869, 11454677, 9359869, 11454677
N(1)-acetylpolyamine oxidase (N1,N12-diacetylspermine) | FAD + H2O + N1,N12-diacetylspermine → acetamidopropanal + FADH2 + N1-acetylspermidine | peroxisome | 1.5.3.13, 1.5.3.16 | SMOX or PAOX | 11454677, 9359869, 9359869, 9359869, 11454677, 9359869, 11454677, 11454677, 9359869, 9359869, 11454677, 9359869, 11454677, 11454677, 9359869, 11454677, 9359869, 11454677, 9359869, 11454677
N1-acetylspermidine:oxygen oxidoreductase (3-acetamidopropanal-forming) | FAD + H2O + N1-acetylspermidine → acetamidopropanal + FADH2 + putrescine | peroxisome | 1.5.3.13, 1.5.3.16 | SMOX or PAOX | 11454677, 9359869, 11454677, 9359869, 9359869, 11454677, 11454677, 9359869, 9359869, 11454677, 11454677, 9359869, 11454677, 9359869, 11454677, 9359869, 9359869, 11454677, 11454677, 9359869
deoxyhypusine synthase (1,3-diaminopropane) | 1,3-diaminopropane + 1-pyrroline ⇌ dehydrospermidine | cytosol | 2.5.1.46 | DHPS | 9188485, 9188485, 9188485, 9188485
L-Arginine amidinohydrolase | arginine + H2O → ornithine + urea | mitochondria | 3.5.3.1 | ARG2 | -
creatine kinase (creatine-phosphate) | ADP + creatine-phosphate + H+ ⇌ ATP + creatine | mitochondria | 2.7.3.2 | CKM or CKMT2 or CKB or CKMT1A or CKMT1B | -
creatine-phosphate to creatinine conversion | creatine-phosphate → creatinine + Pi | cytosol | - | - | -
sarcosine dehydrogenase (sarcosine) | FAD + sarcosine + THF → 5,10-methylene-THF + FADH2 + glycine | mitochondria | 1.5.8.3 | SARDH | -
D-Proline:oxygen oxidoreductase | D-proline + O2 → 1-pyrroline-2-carboxylate + H+ + H2O2 | cytosol | 1.4.3.3 | DAO | -
L-Erythro-4-Hydroxyglutamate:2-Oxoglutarate Aminotransferase | AKG + L-erythro-4-hydroxyglutamate → 4-hydroxy-2-oxoglutarate + glutamate | cytosol | 2.6.1.1 | GOT1 | 13948827
L-Proline:NAD+ 5-oxidoreductase | 1-pyrroline-5-carboxylate + 2 H+ + NADH → NAD+ + proline | mitochondria | 1.5.1.2 | PYCR2 or PYCR1 | -
L-proline:ubiquinone oxidoreductase | proline + ubiquinone → 1-pyrroline-5-carboxylate + H+ + ubiquinol | mitochondria | 1.5.5.2 | PRODH | 18506409, 28990412
L-Proline:NADP+ 5-oxidoreductase | 1-pyrroline-5-carboxylate + 2 H+ + NADPH → NADP+ + proline | mitochondria | 1.5.1.2 | PYCR2 or PYCR1 | -
L-Proline,2-oxoglutarate:oxygen oxidoreductase (4-hydroxylating) | AKG + O2 + proline → CO2 + succinate + trans-4-hydroxy-L-proline | mitochondria | 1.14.11.2 | P4HA2 or P4HA1 or P4HA3 | -
trans-4-Hydroxy-L-proline:NAD+ 5-oxidoreductase | NAD+ + trans-4-hydroxy-L-proline → 2 H+ + L-1-pyrroline-3-hydroxy-5-carboxylate + NADH | mitochondria | 1.5.1.2 | PYCR3 or PYCR2 or PYCR1 | 12514185, 3768405, 6250440, 675382
L-1-pyrroline-3-hydroxy-5-carboxylate:NAD+ oxidoreductase | 2 H2O + L-1-pyrroline-3-hydroxy-5-carboxylate + NAD+ → H+ + L-erythro-4-hydroxyglutamate + NADH | mitochondria | 1.2.1.88 | ALDH4A1 | 1286669, 15535970, 2211729
L-erythro-4-hydroxyglutamate:2-oxoglutarate aminotransferase | AKG + L-erythro-4-hydroxyglutamate → 4-hydroxy-2-oxoglutarate + glutamate | mitochondria | 2.6.1.1, 2.6.1.23 | GOT1 or GOT2 | -
4-hydroxy-2-oxoglutarate glyoxylate-lyase (pyruvate-forming) | 4-hydroxy-2-oxoglutarate → glyoxalate + pyruvate | mitochondria | 4.1.3.16 | HOGA1 | -
L-erythro-4-Hydroxyglutamate:NAD+ oxidoreductase | 2 H+ + L-erythro-4-hydroxyglutamate + NADH ⇌ H2O + L-4-hydroxyglutamate semialdehyde + NAD+ | mitochondria | 1.2.1.88 | ALDH4A1 | -
L-1-pyrroline-3-hydroxy-5-carboxylate hydration (spontaneous) | H+ + H2O + L-1-pyrroline-3-hydroxy-5-carboxylate ⇌ L-4-hydroxyglutamate semialdehyde | mitochondria | - | - | -
D-aspartate:2-oxoglutarate aminotransferase | L-erythro-4-hydroxyglutamate + OAA → 4-hydroxy-2-oxoglutarate + aspartate | mitochondria | 2.6.1.21 | GOT2 | -
L-1-pyrroline-3-hydroxy-5-carboxylate:NADP+ oxidoreductase | 2 H2O + L-1-pyrroline-3-hydroxy-5-carboxylate + NADP+ → H+ + L-erythro-4-hydroxyglutamate + NADPH | mitochondria | 1.2.1.88 | ALDH4A1 | 1286669, 2211729
trans-4-Hydroxy-L-proline:NADP+ 5-oxidoreductase | NADP+ + trans-4-hydroxy-L-proline → 2 H+ + L-1-pyrroline-3-hydroxy-5-carboxylate + NADPH | mitochondria | 1.5.1.2 | PYCR3 or PYCR2 or PYCR1 | 12514185, 3768405, 6250440, 675382
trans-4-Hydroxy-L-proline:ubiquinone oxidoreductase | trans-4-hydroxy-L-proline + ubiquinone → H+ + L-1-pyrroline-3-hydroxy-5-carboxylate + ubiquinol | mitochondria | 1.5.5.3 | PRODH2 | 25697095

Genes: DAO, ALDH2, ALDH1B1, ALDH4A1, P4HA1, P4HB, P4HA2, NOS2, NOS1, NOS3, OAT, OTC, ARG1, PYCR3, PYCR2, PYCR1, PRODH, ALDH18A1, CA5B, CA5A, AMD1, SRM, SMS, ODC1, AOC1, AOC3, AOC2, AGMAT, GAMT, ALDH3A2, ALDH9A1, ALDH7A1, P4HA3, GOT1, GOT2, HOGA1, MTAP, SAT1, SAT2, FAR1, ALDH8A1, SMOX, PAOX, DHPS, NAGS, ACY1, ARG2, CKM, CKMT2, CKB, CKMT1A, CKMT1B, SARDH, MAOB, MAOA, PRODH2

Subsystem: Arginine and proline metabolism